Path2Models BMID000000140219: Valine, leucine and isoleucine degradation
Organism: Klebsiella pneumoniae subsp. pneumoniae NTUH-K2044
21 reactions and 26 genes.
The model assigns no subsystems; reactions are grouped by the KEGG pathway of their KEGG reaction, so a group may be only a fragment of its pathway. Arrows are two-way because the pipeline did not curate directions.

1. succinyl-CoA:acetoacetate CoA-transferase (MNXR3946_i), EC 2.8.3.5
   acetoacetate + succinyl-CoA(5-) ⇌ acetoacetyl-CoA(4-) + succinate(2-)  (intracellular)
   Genes: KP1_3129 or KP1_3130

2. Acetyl-CoA:acetyl-CoA C-acetyltransferase (MNXR341_i), EC 2.3.1.16, 2.3.1.9
   CoA + acetoacetyl-CoA(4-) ⇌ 2 acetyl-CoA(4-)  (intracellular)
   Genes: KP1_2745 or KP1_3131 or KP1_4545

3. acetyl-CoA:propanoyl-CoA 2-C-acetyltransferase (MNXR342_i), EC 2.3.1.16, 2.3.1.9
   CoA + 2-methylacetoacetyl-CoA(4-) ⇌ acetyl-CoA(4-) + propionyl-CoA(4-)  (intracellular)
   Genes: KP1_0202 or KP1_3974

4. (S)-Methylmalonate semialdehyde:NAD+ oxidoreductase (CoA-propanoylating) (MNXR3609_i), EC 1.2.1.27
   CoA + NAD(+) + (S)-methylmalonate semialdehyde ⇌ NADH(2-) + CO(2) + propionyl-CoA(4-)  (intracellular)
   Genes: KP1_0552

5. R07603 (MNXR60447_i), EC 1.2.4.4
   2 H(+) + (S)-3-methyl-2-oxovalerate + Thiamine diphosphate ⇌ CO(2) + 2-Methyl-1-hydroxybutyl-TPP  (intracellular)
   Genes: KP1_0944 or KP1_1116

6. R07604 (MNXR60448_i), EC 1.2.4.4
   H(+) + [Dihydrolipoyllysine-residue (2-methylpropanoyl)transferase] S-(2-methylbutanoyl)dihydrolipoyllysine + Thiamine diphosphate ⇌ 2-Methyl-1-hydroxybutyl-TPP + Enzyme N6-(lipoyl)lysine  (intracellular)
   Genes: KP1_0944 or KP1_1116

7. enzyme N6-(dihydrolipoyl)lysine:NAD+ oxidoreductase (MNXR60456_i), EC 1.8.1.4
   H(+) + NADH(2-) + Enzyme N6-(lipoyl)lysine ⇌ dihydrolipoylprotein + NAD(+)  (intracellular)
   Genes: KP1_0944 or KP1_1116 or KP1_1687 or KP1_1688 or KP1_0941 or KP1_0943 or KP1_1117 or KP1_1118 or KP1_1119

8. (S)-2-methylbutanoyl-CoA:enzyme N6-(dihydrolipoyl)lysine S-(2-methylbutanoyl)transferase (MNXR59455_i), EC 2.3.1.168
   dihydrolipoylprotein + 2-methylbutanoyl-CoA ⇌ CoA + [Dihydrolipoyllysine-residue (2-methylpropanoyl)transferase] S-(2-methylbutanoyl)dihydrolipoyllysine  (intracellular)
   Genes: KP1_0944 or KP1_1116

9. 3-Hydroxy-2-methylpropanoate:NAD+ oxidoreductase (MNXR2960_i), EC 1.1.1.31, 1.1.1.35
   3-hydroxy-2-isobutyrate + NAD(+) ⇌ H(+) + NADH(2-) + (S)-methylmalonate semialdehyde  (intracellular)
   Genes: KP1_0203 or KP1_3973 or KP1_2739

10. (S)-Methylmalonate semialdehyde:NAD+ oxidoreductase (MNXR15472_i), EC 1.2.1.3
   H2O + NAD(+) + (S)-methylmalonate semialdehyde ⇌ 2 H(+) + NADH(2-) + methylmalonate(2-)  (intracellular)
   Genes: KP1_4252

11. (2S,3S)-3-hydroxy-2-methylbutanoyl-CoA:NAD+ oxidoreductase (MNXR2909_i), EC 1.1.1.178, 1.1.1.35
   H(+) + NADH(2-) + 2-methylacetoacetyl-CoA(4-) ⇌ (2S,3S)-3-hydroxy-2-methylbutanoyl-CoA(4-) + NAD(+)  (intracellular)
   Genes: KP1_0203 or KP1_3973

12. (2S,3S)-3-Hydroxy-2-methylbutanoyl-CoA hydro-liase (MNXR1873_i), EC 4.2.1.17
   H2O + 2-methylbut-2-enoyl-CoA ⇌ (2S,3S)-3-hydroxy-2-methylbutanoyl-CoA(4-)  (intracellular)
   Genes: KP1_0203 or KP1_2477 or KP1_3973

13. L-leucine:NAD+ oxidoreductase (deaminating) (MNXR5732_i), EC 1.4.1.9
   H(+) + NADH(2-) + NH4(+) + 4-methyl-2-oxopentanoate ⇌ L-leucine zwitterion + H2O + NAD(+)  (intracellular)
   Genes: KP1_0131

14. L-Leucine:2-oxoglutarate aminotransferase (MNXR31792_i), EC 2.6.1.42, 2.6.1.6, 2.6.1.67
   4-methyl-2-oxopentanoate + L-glutamate ⇌ L-leucine zwitterion + 2-oxoglutarate  (intracellular)
   Genes: KP1_0131

15. L-Valine:2-oxoglutarate aminotransferase (MNXR32586_i), EC 2.6.1.42, 2.6.1.6
   3-methyl-2-oxobutanoate + L-glutamate ⇌ L-valine zwitterion + 2-oxoglutarate  (intracellular)
   Genes: KP1_0131 or KP1_3927 or KP1_5284

16. L-Isoleucine:2-oxoglutarate aminotransferase (MNXR31743_i), EC 2.6.1.42, 2.6.1.67
   2-oxoglutarate + L-isoleucine zwitterion ⇌ (S)-3-methyl-2-oxovalerate + L-glutamate  (intracellular)
   Genes: KP1_0131

17. L-Isoleucine:oxygen oxidoreductase (deaminating) (MNXR5949_i), EC 1.4.3.2
   H2O + L-isoleucine zwitterion + dioxygen ⇌ NH4(+) + hydrogen peroxide + (S)-3-methyl-2-oxovalerate  (intracellular)
   Genes: KP1_0131

18. L-Valine:NAD+ oxidoreductase(deaminating) (MNXR14818_i), EC 1.4.1.23, 1.4.1.9
   H(+) + NADH(2-) + NH4(+) + 3-methyl-2-oxobutanoate ⇌ L-valine zwitterion + H2O + NAD(+)  (intracellular)
   Genes: KP1_0131 or KP1_3927 or KP1_5284

19. L-3-amino-isobutanoate:2-oxoglutarate aminotransferase (MNXR30457_i), EC 2.6.1.22
   2-oxoglutarate + (S)-3-aminoisobutyric acid zwitterion ⇌ L-glutamate + (S)-methylmalonate semialdehyde  (intracellular)
   Genes: KP1_1101

20. 3-Hydroxyisopentyl-CoA hydro-lyase (MNXR5605_i), EC 4.2.1.17
   H2O + 3-methylbut-2-enoyl-CoA ⇌ 3-hydroxyisovaleryl-CoA  (intracellular)
   Genes: KP1_0203 or KP1_2477 or KP1_3973

21. (S)-3-Hydroxyisobutyryl-CoA hydro-lyase (MNXR32870_i), EC 4.2.1.17
   H2O + methacrylyl-CoA ⇌ (S)-3-hydroxyisobutyryl-CoA  (intracellular)
   Genes: KP1_0203 or KP1_2477 or KP1_3973